Glycine, serine, alanine, and threonine metabolism in Prevotella copri ERR1022397
Subsystem of AGORA2 Prevotella copri ERR1022397, a genome-scale metabolic model of Prevotella copri ERR1022397, version 2.01. It holds 11 reactions and 12 genes.
Reactions are grouped by the subsystem they have in other AGORA2 strains.

1. aspartate kinase, irreversible
   L-aspartate + ATP → 4-Phospho-L-aspartate + ADP  (cytoplasm)
   Genes: ERR1022397.contigs.RAST.CDS.99 or ERR1022397.contigs.RAST.CDS.836

2. aspartate-semialdehyde dehydrogenase, EC 1.2.1.11
   L-Aspartate 4-semialdehyde + NADP+ + phosphate ⇌ 4-Phospho-L-aspartate + H+ + NADPH  (cytoplasm)
   Genes: ERR1022397.contigs.RAST.CDS.1545
   MetaNetX MNXR832

3. homoserine dehydrogenase (NADH), EC 1.1.1.3
   L-homoserine + NAD+ ⇌ L-Aspartate 4-semialdehyde + H+ + NADH  (cytoplasm)
   Genes: ERR1022397.contigs.RAST.CDS.99
   MetaNetX MNXR3044

4. homoserine dehydrogenase (NADPH), EC 1.1.1.3
   L-homoserine + NADP+ ⇌ L-Aspartate 4-semialdehyde + H+ + NADPH  (cytoplasm)
   Genes: ERR1022397.contigs.RAST.CDS.99
   MetaNetX MNXR3045

5. 3-Phospho-D-glycerateNAD+ 2-oxidoreductase, EC 1.1.1.95
   3-Phospho-D-glycerate + NAD+ ⇌ 3-phosphonatooxypyruvate(3-) + H+ + NADH  (cytoplasm)
   Genes: ERR1022397.contigs.RAST.CDS.100 or ERR1022397.contigs.RAST.CDS.499 or ERR1022397.contigs.RAST.CDS.401
   MetaNetX MNXR4184

6. Phosphoserine Transaminase, EC 2.6.1.52
   3-phosphonatooxypyruvate(3-) + L-glutamate → 2-Oxoglutarate + O-Phospho-L-serine  (cytoplasm)
   Genes: ERR1022397.contigs.RAST.CDS.402
   Rhea 14332; KEGG R04173; MetaNetX MNXR103225

7. Phosphoserine Phosphatase (L-Serine), EC 3.1.3.3
   H2O + O-Phospho-L-serine → phosphate + L-serine  (cytoplasm)
   Genes: ERR1022397.contigs.RAST.CDS.1579
   Rhea 21211; KEGG R00582; MetaNetX MNXR103260

8. Glycine Hydroxymethyltransferase, Reversible, EC 2.1.2.1
   L-serine + 5,6,7,8-Tetrahydrofolate ⇌ Glycine + H2O + 5,10-Methylenetetrahydrofolate  (cytoplasm)
   Genes: ERR1022397.contigs.RAST.CDS.366 or ERR1022397.contigs.RAST.CDS.790
   Rhea 15484; KEGG R00945; MetaNetX MNXR100142

9. Threonine Synthase, EC 4.2.3.1
   H2O + O-phosphonato-L-homoserine(2-) → phosphate + L-threonine  (cytoplasm)
   Genes: ERR1022397.contigs.RAST.CDS.498
   KEGG R01466; MetaNetX MNXR104846

10. Threonine dehydrogenase
   H2O + NAD+ + L-threonine → Acetate + Glycine + 2 H+ + NADH  (cytoplasm)

11. L-Threonine Deaminase, EC 4.3.1.19
   L-threonine → 2-Oxobutanoate + Ammonium  (cytoplasm)
   Genes: ERR1022397.contigs.RAST.CDS.2460
   KEGG R00996; MetaNetX MNXR104714

Genes: ERR1022397.contigs.RAST.CDS.1545, ERR1022397.contigs.RAST.CDS.99, ERR1022397.contigs.RAST.CDS.836, ERR1022397.contigs.RAST.CDS.366, ERR1022397.contigs.RAST.CDS.790, ERR1022397.contigs.RAST.CDS.100, ERR1022397.contigs.RAST.CDS.499, ERR1022397.contigs.RAST.CDS.401, ERR1022397.contigs.RAST.CDS.402, ERR1022397.contigs.RAST.CDS.1579, ERR1022397.contigs.RAST.CDS.2460, ERR1022397.contigs.RAST.CDS.498